Glutathione metabolism in Stackebrandtia nassauensis DSM 44728
Subsystem of KBase model GCF_000024545.1, a genome-scale metabolic model of Stackebrandtia nassauensis DSM 44728. It holds 3 reactions and 8 genes.
The model file names no subsystems; reactions are grouped by the subsystem or pathway that their identifiers have in BiGG, VMH, KEGG or MetaCyc, so a group may be only a fragment of its pathway.

1. Glutathione:hydrogen-peroxide oxidoreductase, EC 1.11.1.9
   H2O2 + 2 GSH → 2 H2O + Oxidized glutathione  (cytosol)
   Genes: SNAS_RS12600
   KEGG R00274

2. glutathione gamma-glutamylaminopeptidase, EC 2.3.2.2, 3.4.19.13
   H2O + GSH ⇌ L-Glutamate + Cys-Gly  (cytosol)
   Genes: SNAS_RS11280
   KEGG R00494

3. L-cysteinylglycine dipeptidase, EC 3.4.11.1, 3.4.11.2, 3.4.11.23
   H2O + Cys-Gly ⇌ Glycine + L-Cysteine  (cytosol)
   Genes: (SNAS_RS06955 and SNAS_RS05970 and SNAS_RS07560) or SNAS_RS21640 or (SNAS_RS26910 and SNAS_RS27070)
   KEGG R00899

Genes: SNAS_RS06955, SNAS_RS05970, SNAS_RS07560, SNAS_RS21640, SNAS_RS26910, SNAS_RS27070, SNAS_RS12600, SNAS_RS11280